One subsystem of Path2Models BMID000000140269, a genome-scale metabolic model of Pongo abelii: 81 reactions and 99 genes.
The model assigns no subsystems; reactions are grouped by the KEGG pathway of their KEGG reaction, so a group may be only a fragment of its pathway. Arrows are two-way because the pipeline did not curate directions.

reaction | equation | compartment | EC | gene rule | PMID
Orotidine-5'-phosphate:diphosphate phospho-alpha-D-ribosyl-transferase | orotate + 5-phosphoribosyl diphosphate <=> diphosphate(3-) + orotidine 5'-phosphate(3-) | intracellular | 2.4.2.10 | UMPS | -
orotidine-5'-phosphate carboxy-lyase (UMP-forming) | H(+) + orotidine 5'-phosphate(3-) <=> CO(2) + UMP(2-) | intracellular | 4.1.1.23 | UMPS | -
N-Carbamoyl-beta-alanine amidohydrolase | 2 H(+) + H2O + N-carbamoyl-beta-alaninate <=> CO(2) + beta-alanine zwitterion + NH4(+) | intracellular | 3.5.1.6 | UPB1 | -
3-Ureidoisobutyrate amidohydrolase | 2 H(+) + 3-ureido-isobutyrate + H2O <=> CO(2) + NH4(+) + 3-aminoisobutyric acid | intracellular | 3.5.1.6 | UPB1 | -
UTP:ammonia ligase (ADP-forming) | 2 H(+) + CTP(3-) + ADP + phosphate <=> UTP (3-) + NH4(+) + ATP | intracellular | 6.3.4.2 | CTPS1 | -
Cytidine aminohydrolase | H(+) + H2O + cytidine <=> NH4(+) + uridine | intracellular | 3.5.4.5 | CDA | -
dCMP aminohydrolase | H(+) + H2O + dCMP(2-) <=> NH4(+) + dUMP | intracellular | 3.5.4.12, 3.5.4.14 | DCTD | -
dUTP nucleotidohydrolase | H2O + dUTP(3-) <=> H(+) + diphosphate(3-) + dUMP | intracellular | 3.6.1.19, 3.6.1.23 | DUT or ITPA | -
ATP:dUMP phosphotransferase | dUDP + ADP <=> dUMP + ATP | intracellular | 2.7.4.14, 2.7.4.22, 2.7.4.25, 2.7.4.4, 2.7.4.9, 2.7.4.- | DTYMK | -
ATP:deoxyuridine 5'-phosphotransferase | H(+) + dUMP + ADP <=> ATP + 2'-deoxyuridine | intracellular | 2.7.1.21, 2.7.1.76 | TK1 or TK2 | -
Deoxycytidine aminohydrolase | H(+) + H2O + 2'-deoxycytidine <=> NH4(+) + 2'-deoxyuridine | intracellular | 3.5.4.14, 3.5.4.5 | CDA | -
deoxyuridine:orthophosphate 2-deoxy-D-ribosyltransferase | 2'-deoxyuridine + phosphate <=> uracil + 2-deoxy-alpha-D-ribose 1-phosphate(2-) | intracellular | 2.4.2.1, 2.4.2.2, 2.4.2.23, 2.4.2.4 | 100454110 or LOC100443853 | -
thymidine:phosphate deoxy-alpha-D-ribosyltransferase | thymidine + phosphate <=> thymine + 2-deoxy-alpha-D-ribose 1-phosphate(2-) | intracellular | 2.4.2.2, 2.4.2.4 | LOC100443853 | -
5,6-Dihydrothymine:NADP+ oxidoreductase | H(+) + thymine + NADPH <=> NADP(+) + 5,6-dihydrothymine | intracellular | 1.3.1.2 | DPYD | -
5,6-Dihydrothymine amidohydrolase | H2O + 5,6-dihydrothymine <=> H(+) + 3-ureido-isobutyrate | intracellular | 3.5.2.2 | DPYS | -
5,6-Dihydrothymine:NAD+ oxidoreductase | H(+) + NADH(2-) + thymine <=> 5,6-dihydrothymine + NAD(+) | intracellular | 1.3.1.1 | DPYD | -
(S)-dihydroorotate:NAD+ oxidoreductase | H(+) + NADH(2-) + orotate <=> (S)-dihydroorotate + NAD(+) | intracellular | 1.3.1.14, 1.3.3.2, 1.3.99.11 | DHODH | -
(S)-dihydroorotate amidohydrolase | H2O + (S)-dihydroorotate <=> H(+) + N-carbamoyl-L-aspartate(2-) | intracellular | 3.5.2.3 | CAD | -
carbamoyl-phosphate:L-aspartate carbamoyltransferase | H(+) + N-carbamoyl-L-aspartate(2-) + phosphate <=> carbamoyl phosphate(2-) + L-aspartate(1-) | intracellular | 2.1.3.2 | CAD | -
hydrogen-carbonate:L-glutamine amido-ligase (ADP-forming, carbamate-phosphorylating) | H2O + 2 ATP + L-glutamine zwitterion + bicarbonate <=> 2 H(+) + carbamoyl phosphate(2-) + 2 ADP + L-glutamate + phosphate | intracellular | 6.3.5.5 | CAD | -
UTP:L-glutamine amido-ligase (ADP-forming) | 2 H(+) + CTP(3-) + ADP + L-glutamate + phosphate <=> UTP (3-) + H2O + ATP + L-glutamine zwitterion | intracellular | 6.3.4.2 | CTPS1 | -
UTP:RNA uridylyltransferase | diphosphate(3-) + A 3'-phosphopolynucleotide <=> UTP (3-) + A 3'-phosphopolynucleotide | intracellular | 2.7.7.48, 2.7.7.52, 2.7.7.6 | POLR1B or POLR2E or POLR1A or POLR2F or POLR3B or POLR3C or POLR2A or POLR3GL or POLR1H or POLR2C or POLR1C or POLR2D or POLR2J or POLR2B or POLR2I or POLR2G or POLR3A or POLR2H or POLR3G or POLR3D or POLR2K or POLR1E or POLR3F or LOC100457679 or POLR3E or POLR3K or POLR1F | -
polyribonucleotide:phosphate uridylyltransferase | UDP + A 3'-phosphopolynucleotide <=> A 3'-phosphopolynucleotide + phosphate | intracellular | 2.7.7.8 | PNPT1 | -
CTP:RNA cytidylyltransferase (DNA-directed) | A 3'-phosphopolynucleotide + CTP(3-) <=> diphosphate(3-) + A 3'-phosphopolynucleotide | intracellular | 2.7.7.48, 2.7.7.6 | POLR1B or POLR2E or POLR1A or POLR2F or POLR3B or POLR3C or POLR2A or POLR3GL or POLR1H or POLR2C or POLR1C or POLR2D or POLR2J or POLR2B or POLR2I or POLR2G or POLR3A or POLR2H or POLR3G or POLR3D or POLR2K or POLR1E or POLR3F or LOC100457679 or POLR3E or POLR3K or POLR1F | -
polyribonucleotide:phosphate cytidylyltransferase | CDP + A 3'-phosphopolynucleotide <=> A 3'-phosphopolynucleotide + phosphate | intracellular | 2.7.7.8 | PNPT1 | -
UMP:diphosphate phospho-alpha-D-ribosyltransferase | uracil + 5-phosphoribosyl diphosphate <=> diphosphate(3-) + UMP(2-) | intracellular | 2.4.2.9 | UPRT | -
Deoxycytidine triphosphate:DNA deoxynucleotidyltransferase (DNA-directed) | diphosphate(3-) + DNA <=> dCTP(3-) + DNA | intracellular | 2.7.7.7 | POLE3 or POLA1 or POLA2 or PRIM2 or POLD3 or POLE4 or POLD1 or POLE or PRIM1 or POLD2 or POLD4 or POLE2 or POLG or REV3L or POLG2 | -
dCTP:uridine 5'-phosphotransferase | 2 H(+) + dCDP + UMP(2-) <=> uridine + dCTP(3-) | intracellular | 2.7.1.48 | UCK1 or UCK2 or UCKL1 | -
dCTP:cytidine 5'-phosphotransferase | 2 H(+) + CMP + dCDP <=> cytidine + dCTP(3-) | intracellular | 2.7.1.48 | UCK1 or UCK2 or UCKL1 | -
ATP:cytidine 5'-phosphotransferase | H(+) + CMP + ADP <=> ATP + cytidine | intracellular | 2.7.1.-, 2.7.1.48, 2.7.1.76 | UCK1 or UCK2 or UCKL1 | -
UTP:cytidine 5'-phosphotransferase | 2 H(+) + UDP + CMP <=> UTP (3-) + cytidine | intracellular | 2.7.1.48 | UCK1 or UCK2 or UCKL1 | -
GTP:cytidine 5'-phosphotransferase | H(+) + cytidine + GTP <=> H(+) + GDP(2-) + CMP | intracellular | 2.7.1.-, 2.7.1.48 | UCK1 or UCK2 or UCKL1 | -
GTP:uridine 5'-phosphotransferase | H(+) + uridine + GTP <=> H(+) + GDP(2-) + UMP(2-) | intracellular | 2.7.1.48 | UCK1 or UCK2 or UCKL1 | -
ATP:UMP phosphotransferase | UDP + ADP <=> ATP + UMP(2-) | intracellular | 2.7.4.14, 2.7.4.22, 2.7.4.25, 2.7.4.4 | CMPK2 or CMPK1 | -
UDP phosphohydrolase | UDP + H2O <=> H(+) + UMP(2-) + phosphate | intracellular | 3.1.3.31, 3.6.1.15, 3.6.1.22, 3.6.1.42, 3.6.1.5, 3.6.1.6, 3.6.1.9, 3.6.4.9 | ENTPD4 or ENTPD6 or ENTPD5 or CANT1 or ENTPD8 or ENTPD3 or ENTPD1 | -
ATP:uridine 5'-phosphotransferase | H(+) + ADP + UMP(2-) <=> uridine + ATP | intracellular | 2.7.1.48 | UCK1 or UCK2 or UCKL1 | -
UTP:uridine 5'-phosphotransferase | 2 H(+) + UDP + UMP(2-) <=> UTP (3-) + uridine | intracellular | 2.7.1.48 | UCK1 or UCK2 or UCKL1 | -
ITP:uridine 5'-phosphotransferase | 2 H(+) + UMP(2-) + IDP <=> uridine + ITP(3-) | intracellular | 2.7.1.48 | UCK1 or UCK2 or UCKL1 | -
ITP:cytidine 5'-phosphotransferase | 2 H(+) + CMP + IDP <=> cytidine + ITP(3-) | intracellular | 2.7.1.48 | UCK1 or UCK2 or UCKL1 | -
dATP:cytidine 5'-phosphotransferase | H(+) + CMP + dADP <=> dATP + cytidine | intracellular | 2.7.1.48 | UCK1 or UCK2 or UCKL1 | -
dGTP:cytidine 5'-phosphotransferase | 2 H(+) + CMP + dGDP <=> cytidine + dGTP(3-) | intracellular | 2.7.1.48 | UCK1 or UCK2 or UCKL1 | -
dTTP:cytidine 5'-phosphotransferase | 2 H(+) + dTDP + CMP <=> cytidine + dTTP(3-) | intracellular | 2.7.1.48 | UCK1 or UCK2 or UCKL1 | -
dUTP:cytidine 5'-phosphotransferase | 2 H(+) + CMP + dUDP <=> cytidine + dUTP(3-) | intracellular | 2.7.1.48 | UCK1 or UCK2 or UCKL1 | -
Cytidine-5'-monophosphate phosphohydrolase | H2O + CMP <=> cytidine + phosphate | intracellular | 3.1.3.1, 3.1.3.2, 3.1.3.5 | NT5C2 or NT5M or NT5C3A or NT5C3B or NT5C or NT5C1A or NT5C1B or NT5E | -
dUTP:uridine 5'-phosphotransferase | 2 H(+) + dUDP + UMP(2-) <=> uridine + dUTP(3-) | intracellular | 2.7.1.48 | UCK1 or UCK2 or UCKL1 | -
ATP:dUDP phosphotransferase | H(+) + ATP + dUDP <=> dUTP(3-) + ADP | intracellular | 2.7.4.6 | LOC103892831 or NME2 or NME4 or NME7 or NME7 or NME5 or NME6 | -
dATP:uridine 5'-phosphotransferase | H(+) + dADP + UMP(2-) <=> dATP + uridine | intracellular | 2.7.1.48 | UCK1 or UCK2 or UCKL1 | -
dGTP:uridine 5'-phosphotransferase | 2 H(+) + dGDP + UMP(2-) <=> uridine + dGTP(3-) | intracellular | 2.7.1.48 | UCK1 or UCK2 or UCKL1 | -
dTTP:uridine 5'-phosphotransferase | 2 H(+) + dTDP + UMP(2-) <=> uridine + dTTP(3-) | intracellular | 2.7.1.48 | UCK1 or UCK2 or UCKL1 | -
deoxythymidine triphosphate:DNA deoxynucleotidyltransferase (DNA-directed) | diphosphate(3-) + DNA <=> dTTP(3-) + DNA | intracellular | 2.7.7.7 | POLE3 or POLA1 or POLA2 or PRIM2 or POLD3 or POLE4 or POLD1 or POLE or PRIM1 or POLD2 or POLD4 or POLE2 or POLG or REV3L or POLG2 | -
ATP:dTDP phosphotransferase | H(+) + dTDP + ATP <=> dTTP(3-) + ADP | intracellular | 2.7.4.6 | LOC103892831 or NME2 or NME4 or NME7 or NME7 or NME5 or NME6 | -
dTTP nucleotidohydrolase | H2O + dTTP(3-) <=> H(+) + dTDP + phosphate | intracellular | 3.6.1.15, 3.6.1.39, 3.6.1.5 | ENTPD8 or ENTPD3 or ENTPD1 | -
ATP:dTMP phosphotransferase | dTDP + ADP <=> dTMP + ATP | intracellular | 2.7.4.12, 2.7.4.9 | DTYMK | -
5,10-Methylenetetrahydrofolate:dUMP C-methyltransferase | (6R)-5,10-methylenetetrahydrofolate + dUMP <=> dTMP + dihydrofolate(2-) | intracellular | 2.1.1.45 | TYMS | -
dTDP phosphohydrolase | dTDP + H2O <=> H(+) + dTMP + phosphate | intracellular | 3.1.3.2, 3.6.1.15, 3.6.1.5 | ENTPD8 or ENTPD3 or ENTPD1 | -
Thymidylate 5'-phosphohydrolase | H2O + dTMP <=> thymidine + phosphate | intracellular | 3.1.3.35, 3.1.3.5 | NT5C2 or NT5M or NT5C3A or NT5C3B or NT5C or NT5C1A or NT5C1B or NT5E | -
ATP:thymidine 5'-phosphotransferase | H(+) + dTMP + ADP <=> ATP + thymidine | intracellular | 2.7.1.21 | TK1 or TK2 | -
Uridine 5'-monophosphate phosphohydrolase | H2O + UMP(2-) <=> uridine + phosphate | intracellular | 3.1.3.1, 3.1.3.2, 3.1.3.25, 3.1.3.31, 3.1.3.5, 3.1.4.16 | NT5C2 or NT5M or NT5C3A or NT5C3B or NT5C or NT5C1A or NT5C1B or NT5E | -
Uridine:phosphate alpha-D-ribosyltransferase | uridine + phosphate <=> uracil + alpha-D-ribose 1-phosphate(2-) | intracellular | 2.4.2.2, 2.4.2.3 | UPP1 or UPP2 | -
5,6-Dihydrouracil:NADP+ oxidoreductase | H(+) + uracil + NADPH <=> NADP(+) + 5,6-dihydrouracil | intracellular | 1.3.1.1, 1.3.1.2 | DPYD | -
5,6-Dihydrouracil amidohydrolase | H2O + 5,6-dihydrouracil <=> H(+) + N-carbamoyl-beta-alaninate | intracellular | 3.5.2.2 | DPYS | -
5,6-Dihydrouracil:NAD+ oxidoreductase | H(+) + NADH(2-) + uracil <=> 5,6-dihydrouracil + NAD(+) | intracellular | 1.3.1.1 | DPYD | -
NADPH:oxidized-thioredoxin oxidoreductase | H(+) + thioredoxin disulfide + NADPH <=> thioredoxin + NADP(+) | intracellular | 1.6.4.5, 1.8.1.9 | TXNRD1 or TXNRD3 or TXNRD2 | -
2'-Deoxyuridine 5'-diphosphate:oxidized-thioredoxin 2'-oxidoreductase | thioredoxin + UDP <=> thioredoxin disulfide + H2O + dUDP | intracellular | 1.17.4.1 | RRM2B or RRM1 or RRM2 | -
2'-Deoxycytidine diphosphate:oxidized-thioredoxin 2'-oxidoreductase | thioredoxin + CDP <=> thioredoxin disulfide + H2O + dCDP | intracellular | 1.17.4.1 | RRM2B or RRM1 or RRM2 | -
ATP:dCDP phosphotransferase | H(+) + ATP + dCDP <=> dCTP(3-) + ADP | intracellular | 2.7.4.6 | LOC103892831 or NME2 or NME4 or NME7 or NME7 or NME5 or NME6 | -
ATP:dCMP phosphotransferase | dCDP + ADP <=> dCMP(2-) + ATP | intracellular | 2.7.4.14, 2.7.4.25, 2.7.4.- | CMPK2 or CMPK1 | -
ATP:deoxycitidine 5'-phosphotransferase | H(+) + dCMP(2-) + ADP <=> ATP + 2'-deoxycytidine | intracellular | 2.7.1.145, 2.7.1.21, 2.7.1.74, 2.7.1.76 | DCK | -
2'-Deoxycytidine 5'-monophosphate phosphohydrolase | H2O + dCMP(2-) <=> 2'-deoxycytidine + phosphate | intracellular | 3.1.3.-, 3.1.3.5 | NT5C2 or NT5M or NT5C3A or NT5C3B or NT5C or NT5C1A or NT5C1B or NT5E | -
dCDP nucleotidohydrolase | H2O + dCDP <=> H(+) + dCMP(2-) + phosphate | intracellular | 3.6.1.12, 3.6.1.15, 3.6.1.19, 3.6.1.6, 3.6.1.9 | CMPK2 or CMPK1 | -
ATP:UDP phosphotransferase | H(+) + UDP + ATP <=> UTP (3-) + ADP | intracellular | 2.7.4.6 | LOC103892831 or NME2 or NME4 or NME7 or NME7 or NME5 or NME6 | -
UTP phosphohydrolase | H(+) + H(+) + UDP + phosphate <=> UTP (3-) + H2O | intracellular | 3.1.3.31, 3.1.3.8, 3.6.1.15, 3.6.1.28, 3.6.1.3, 3.6.1.39, 3.6.1.5, 3.6.1.6, 3.6.1.9, 3.6.3.44, 3.6.4.1, 3.6.4.12, 3.6.4.13, 3.6.4.2, 3.6.4.8, 3.6.4.9 | ENTPD8 or ENTPD3 or ENTPD1 | -
Uridine triphosphate pyrophosphohydrolase | H(+) + diphosphate(3-) + UMP(2-) <=> UTP (3-) + H2O | intracellular | 3.1.3.31, 3.1.4.1, 3.6.1.19, 3.6.1.23, 3.6.1.8, 3.6.1.9 | ITPA | -
P1,P4-bis(5'-uridyl)-tetraphosphate uridylohydrolase | H2O + UppppU <=> H(+) + UTP (3-) + UMP(2-) | intracellular | 3.6.1.17 | NUDT2 | -
UDP-glucose glucophosphohydrolase | H2O + UDP-D-glucose(2-) <=> 2 H(+) + UMP(2-) + alpha-D-glucose 1-phosphate(2-) | intracellular | 3.6.1.45, 3.6.1.8, 3.6.1.9 | ENPP3 or ENPP1 | -
(S)-dihydroorotate:quinone oxidoreductase | orotate + a quinol <=> a quinone + (S)-dihydroorotate | intracellular | 1.3.5.2 | DHODH | -
(S)-dihydroorotate:fumarate oxidoreductase | orotate + succinate(2-) <=> (S)-dihydroorotate + fumarate(2-) | intracellular | 1.3.98.1 | DHODH | -
CTP phosphohydrolase | H2O + CTP(3-) <=> H(+) + CDP + phosphate | intracellular | 3.1.3.2, 3.1.3.8, 3.1.4.16, 3.1.4.37, 3.6.1.15, 3.6.1.28, 3.6.1.3, 3.6.1.5, 3.6.1.6, 3.6.1.9, 3.6.3.44, 3.6.4.1, 3.6.4.12, 3.6.4.13, 3.6.4.2, 3.6.4.8, 3.6.4.9 | ENTPD8 or ENTPD3 or ENTPD1 | -
ATP:CDP phosphotransferase | H(+) + CDP + ATP <=> CTP(3-) + ADP | intracellular | 2.7.4.3, 2.7.4.6 | LOC103892831 or NME2 or NME4 or NME7 or NME7 or NME5 or NME6 | -
CDP phosphohydrolase | H2O + CDP <=> H(+) + CMP + phosphate | intracellular | 3.1.3.2, 3.1.3.31, 3.1.4.16, 3.1.4.37, 3.6.1.15, 3.6.1.5, 3.6.1.6, 3.6.1.9, 3.6.4.9 | ENTPD8 or ENTPD3 or ENTPD1 | -
ATP:CMP phosphotransferase | CDP + ADP <=> ATP + CMP | intracellular | 2.7.4.14, 2.7.4.25, 2.7.4.3 | CMPK2 or CMPK1 | -

Subsystem: Pyrimidine metabolism